BY (cumbof/muODE): tetrahydrofolate biosynthesis II
Organism: an organism or community that the file does not name
4 reactions and 2 genes.

reaction | equation | compartment | EC | gene rule | PMID
10-Formyltetrahydrofolate:L-glutamate ligase (ADP-forming) | ATP + L-Glutamate + 10-Formyltetrahydrofolate -> Phosphate + H+ + ADP + 10-Formyl-THF-L-glutamate | cytosol | 6.3.2.12 | CM170637_1_3346 | -
2-amino-4-hydroxy-6-hydroxymethyl-7,8-dihydropteridine:4-aminobenzoate 2-amino-4-hydroxydihydropteridine-6-methenyltransferase | ABEE + 6-hydroxymethyl dihydropterin -> H2O + Dihydropteroate | cytosol | 2.5.1.15 | CM170637_1_538 | -
7,8-dihydropteroate:L-glutamate ligase (ADP-forming) | ATP + L-Glutamate + Dihydropteroate -> Phosphate + H+ + ADP + Dihydrofolate | cytosol | 6.3.2.12 | CM170637_1_3346 | -
2-amino-4-hydroxy-6-hydroxymethyl-7,8-dihydropteridine-diphosphate:4-aminobenzoate 2-amino-4-hydroxydihydropteridine-6-methenyltransferase | ABEE + 2-Amino-4-hydroxy-6-hydroxymethyl-7-8-dihydropteridinediphosphate -> PPi + H+ + Dihydropteroate | cytosol | 2.5.1.15 | CM170637_1_538 | -

Genes: CM170637_1_3346, CM170637_1_538